iCre1355_mixo (FarukEfe/McMasterU-iGEM-2025-Modelling): TCA cycle
Organism: Chlamydomonas reinhardtii
25 reactions and 23 genes.

1. succinyl-CoA ligase (GDP-forming)
   Coenzyme A + GTP + Succinate <=> GDP + Phosphate + Succinyl-CoA  (mitochondria)
   Genes: Cre17.g703700.t1.1 and Cre03.g193850.t1.2

2. 2-oxoglutarate dehydrogenase E2 component, EC 2.3.1.61
   Coenzyme A + S-Succinyldihydrolipoamide + H+ <=> Dihydrolipoamide + Succinyl-CoA  (mitochondria)
   Genes: Cre07.g343700.t1.2 or Cre07.g343433.t1.1

3. succinyl-CoA ligase (ADP-forming), EC 6.2.1.5
   ATP + Coenzyme A + Succinate + H+ <=> ADP + Phosphate + Succinyl-CoA  (mitochondria)
   Genes: Cre17.g703700.t1.1 and Cre03.g193850.t1.2

4. citrate synthase, mitochondrial, EC 2.3.3.1, 2.3.3.16, 2.3.3.3
   Acetyl-CoA + H2O + Oxaloacetate => Citrate + Coenzyme A + H+  (mitochondria)
   Genes: Cre12.g514750.t1.2

5. Aconitate hydratase, mitochondrial, EC 4.2.1.3
   Citrate <=> Isocitrate  (mitochondria)
   Genes: Cre01.g042750.t1.2

6. isocitrate dehydrogenase (NAD)
   Isocitrate + Nicotinamide adenine dinucleotide => 2-Oxoglutarate + CO2 + Nicotinamide adenine dinucleotide - reduced  (mitochondria)
   Genes: Cre17.g728800.t1.2

7. 2-oxoglutarate dehydrogenase E1 component
   2-Oxoglutarate + H+ + Lipoamide => CO2 + S-Succinyldihydrolipoamide  (mitochondria)
   Genes: Cre12.g537200.t1.2

8. citrate synthase, glyoxysomal
   Acetyl-CoA + H2O + Oxaloacetate => Citrate + Coenzyme A + H+  (glyoxysome)
   Genes: Cre03.g149100.t1.2

9. Aconitate hydratase, glyoxysome, EC 4.2.1.3
   Citrate <=> Isocitrate  (glyoxysome)

10. Pyruvate carboxylase
   ATP + Bicarbonate + Pyruvate => ADP + H+ + Oxaloacetate + Phosphate  (cytosol)
   Genes: Cre06.g258700.t1.1

11. citrate synthase, EC 2.3.3.1, 2.3.3.16, 2.3.3.3
   Acetyl-CoA + H2O + Oxaloacetate => Citrate + Coenzyme A + H+  (cytosol)

12. aconitate hydratase, EC 4.2.1.3
   Citrate <=> Isocitrate  (cytosol)

13. isocitrate dehydrogenase (NAD)
   Isocitrate + Nicotinamide adenine dinucleotide => 2-Oxoglutarate + CO2 + Nicotinamide adenine dinucleotide - reduced  (cytosol)
   Genes: Cre02.g143250.t1.2

14. isocitrate dehydrogenase (NADP)
   Isocitrate + Nicotinamide adenine dinucleotide phosphate <=> 2-Oxoglutarate + CO2 + Nicotinamide adenine dinucleotide phosphate - reduced  (cytosol)
   Genes: Cre04.g214500.t1.1

15. phosphoenolpyruvate carboxykinase, EC 4.1.1.49
   ATP + Oxaloacetate => ADP + CO2 + Phosphoenolpyruvate  (cytosol)
   Genes: Cre02.g141400.t1.2

16. malate dehydrogenase, chloroplast, EC 1.1.1.299, 1.1.1.37
   H+ + Nicotinamide adenine dinucleotide - reduced + Oxaloacetate <=> L-Malate + Nicotinamide adenine dinucleotide  (chloroplast)
   Genes: Cre03.g194850.t1.2 or Cre09.g410700.t1.2

17. malate dehydrogenase, mitochondrial, EC 1.1.1.299, 1.1.1.37
   H+ + Nicotinamide adenine dinucleotide - reduced + Oxaloacetate <=> L-Malate + Nicotinamide adenine dinucleotide  (mitochondria)
   Genes: Cre02.g145800.t1.2

18. fumarate hydratase, EC 4.2.1.2
   Fumarate + H2O <=> L-Malate  (mitochondria)
   Genes: Cre01.g020223.t1.1 or Cre06.g254400.t1.1

19. malate dehydrogenase (NAD)
   H+ + Nicotinamide adenine dinucleotide - reduced + Oxaloacetate <=> L-Malate + Nicotinamide adenine dinucleotide  (glyoxysome)
   Genes: Cre10.g423250.t1.2

20. Isocitrate dehydrogenase (NADP+), reversible, EC 1.1.1.42
   Isocitrate + Nicotinamide adenine dinucleotide phosphate <=> 2-Oxoglutarate + CO2 + Nicotinamide adenine dinucleotide phosphate - reduced  (chloroplast)

21. succinate dehydrogenase (ubiquinone)
   Succinate + Ubiquinone <=> Fumarate + Ubiquinol  (mitochondria)
   Genes: Cre14.g619133.t1.1 and Cre06.g264200.t1.2

22. succinate dehydrogenase Complex II
   Flavin adenine dinucleotide oxidized + Succinate => Flavin adenine dinucleotide reduced + Fumarate  (mitochondria)
   Genes: Cre01.g020350.t1.2

23. phosphoenolpyruvate carboxykinase, mitochondria, EC 4.1.1.49
   ATP + Oxaloacetate => ADP + CO2 + Phosphoenolpyruvate  (mitochondria)
   Genes: Cre02.g141400.t1.2

24. malate dehydrogenase (NADP), EC 1.1.1.299, 1.1.1.82
   L-Malate + Nicotinamide adenine dinucleotide phosphate => H+ + Nicotinamide adenine dinucleotide phosphate - reduced + Oxaloacetate  (flagellum)
   Genes: Cre09.g410700.t1.2

25. malate dehydrogenase, flagellar, EC 1.1.1.299, 1.1.1.37
   H+ + Nicotinamide adenine dinucleotide - reduced + Oxaloacetate <=> L-Malate + Nicotinamide adenine dinucleotide  (flagellum)
   Genes: Cre12.g483950.t1.2